One subsystem of 2702.456 (emmamglass/bacterialvaginosis_interactions), a genome-scale metabolic model of Gardnerella vaginalis: 15 reactions and 22 genes.
The model file names no subsystems; reactions are grouped by the subsystem or pathway that their identifiers have in BiGG, VMH, KEGG or MetaCyc, so a group may be only a fragment of its pathway.
The model names genes by KEGG entries, such as nct:NMSP_1527. These are probably homologs, not this organism's own genes.

reaction | equation | compartment | EC | gene rule | PMID
2-Phospho-D-glycerate 2,3-phosphomutase | 3-Phosphoglycerate <=> 2-Phospho-D-glycerate | cytosol | 5.4.2.1, 5.4.2.11, 5.4.2.12 | nct:NMSP_1527 or ssah:HSISS4_00897 or bcho:BcFMB_06125 or bths:CNY62_11350 or gvg:HMPREF0421_20538 | -
14-3-2-protein | 2-Phospho-D-glycerate <=> H2O + Phosphoenolpyruvate | cytosol | 4.2.1.11 | gva:HMPREF0424_0662 | -
ATP:pyruvate 2-O-phosphotransferase | ADP + Phosphoenolpyruvate + H+ <=> ATP + Pyruvate | cytosol | 2.7.1.40 | gva:HMPREF0424_0607 | -
pyruvate dehydrogenase E1 component alpha subunit | Pyruvate + TPP + H+ => CO2 + 2-Hydroxyethyl-ThPP | cytosol | 1.2.4.1, 2.2.1.6, 4.1.1.1 | gvg:HMPREF0421_20896 | -
1,6-Diphosphofructose aldolase | 1,6-di-O-phosphonato-beta-D-fructofuranose <=> Glycerone-phosphate + Glyceraldehyde3-phosphate | cytosol | 4.1.2.13 | gva:HMPREF0424_0114 | -
Triosephosphate Isomerase | Glyceraldehyde3-phosphate <=> Glycerone-phosphate | cytosol | 5.3.1.1 | gva:HMPREF0424_0907 or tgy:X802_05030 | -
3-phosphoglyceraldehyde dehydrogenase | NAD + Glyceraldehyde3-phosphate + Phosphate <=> NADH + 1,3-Bisphospho-D-glycerate + H+ | cytosol | 1.2.1.12, 1.2.1.59 | gvg:HMPREF0421_21168 | -
3-PGK | ATP + 3-Phosphoglycerate <=> ADP + 1,3-Bisphospho-D-glycerate | cytosol | 2.7.2.3 | dsd:GD606_04755 or gva:HMPREF0424_0908 | -
ATP:alpha-D-glucose 6-phosphotransferase | ATP + ALPHA-D-GLUCOSE <=> 6-O-phosphonato-alpha-D-glucopyranose + ADP + H+ | cytosol | 2.7.1.1, 2.7.1.2 | pmo:Pmob_0855 or bks:BBKW_1887 | -
RXN-6182 | 6-O-phosphonato-alpha-D-glucopyranose <=> 6-O-phosphonato-beta-D-fructofuranose | cytosol | 5.3.1.9 | sniv:SFSGTM_15350 or gva:HMPREF0424_0343 | -
Glucokinase | ATP + beta-D-Glucose <=> ADP + H+ + beta-D-Glucose 6-phosphate | cytosol | 2.7.1.1, 2.7.1.2 | pmo:Pmob_0855 or bks:BBKW_1887 | -
Glucose-6-Phosphate Isomerase | D-glucose-6-phosphate <=> beta-D-Glucose 6-phosphate | cytosol | 5.1.3.15, 5.3.1.9 | sniv:SFSGTM_15350 or gva:HMPREF0424_0343 | -
Glucose-6-Phosphate Isomerase | beta-D-Glucose 6-phosphate <=> D-fructose-6-phosphate | cytosol | 5.3.1.9 | sniv:SFSGTM_15350 or gva:HMPREF0424_0343 | -
ALCOHOL-DEHYDROG-RXN | Ethanol + NAD <=> Acetaldehyde + NADH + H+ | cytosol | 1.1.1.1, 1.1.1.71 | gvg:HMPREF0421_20841 or gvh:HMPREF9231_0240 | -
Phosphoglucomutase | Glucose-1-phosphate <=> D-glucose-6-phosphate | cytosol | 5.4.2.2, 5.4.2.5 | gva:HMPREF0424_0298 or scou:SCORR_v1c07590 | -

Subsystem: Glycolysis / Gluconeogenesis